The Consensus Genome-Scale Metabolic Model of Yeast (hongzhonglu/digital_cell_course): Arginine and proline metabolism
Organism: Saccharomyces cerevisiae S288C
19 reactions and 11 genes.

1. adenosylmethionine decarboxylase, EC 4.1.1.50
   H+ + S-adenosyl-L-methionine => CO2 + S-adenosylmethioninamine  (cytoplasm)
   Genes: SPE2 [YOL052C]
   Evidence: PMID 3087344
   KEGG R00178; MetaNetX MNXR95455

2. spermidine synthase, EC 2.5.1.16
   putrescine + S-adenosylmethioninamine => 5'-S-methyl-5'-thioadenosine + H+ + spermidine  (cytoplasm)
   Genes: SPE3 [YPR069C]
   KEGG R01920; MetaNetX MNXR95860

3. deoxyhypusine synthase, cytosolic/mitochondrial, EC 2.5.1.46
   H2O [cytoplasm] + spermidine [cytoplasm] + ubiquinone-6 [mitochondrion] => 4-aminobutanal [cytoplasm] + trimethylenediamine [cytoplasm] + ubiquinol-6 [mitochondrion]
   Genes: DYS1 [YHR068W]
   MetaNetX MNXR136013

4. spermine synthase, EC 2.5.1.22
   S-adenosylmethioninamine + spermidine => 5'-S-methyl-5'-thioadenosine + H+ + spermine  (cytoplasm)
   Genes: SPE4 [YLR146C]
   KEGG R02869; MetaNetX MNXR96042

5. poylamine oxidase, EC 1.5.3.17
   H2O + oxygen + spermine => 3-aminopropanal + hydrogen peroxide + spermidine  (cytoplasm)
   Genes: FMS1 [YMR020W]
   Evidence: PMID 12670477
   KEGG R09076; MetaNetX MNXR103059

6. spermidine acetyltransferase
   acetyl-CoA + spermidine => CoA + H+ + N(1)-acetylspermidine  (cytoplasm)
   MetaNetX MNXR104491

7. diamine transaminase
   acetyl-CoA + spermine => CoA + H+ + N(1)-acetylspermine  (cytoplasm)
   Genes: PAA1 [YDR071C]
   MetaNetX MNXR97455

8. L-erythro-4-hydroxyglutamate:2-oxoglutarate aminotransferase, EC 2.6.1.1
   2-oxoglutarate + erythro-4-hydroxy-L-glutamic acid => 4-hydroxy-2-oxoglutarate + L-glutamate  (cytoplasm)
   Genes: AAT2 [YLR027C]
   KEGG R03266; MetaNetX MNXR97908

9. glutamate 5-kinase, EC 2.7.2.11
   ATP + L-glutamate => ADP + L-gamma-glutamyl phosphate  (cytoplasm)
   Genes: PRO1 [YDR300C]
   KEGG R00239; MetaNetX MNXR100277

10. glutamate-5-semialdehyde dehydrogenase, EC 1.2.1.41
   H+ + L-gamma-glutamyl phosphate + NADPH => L-glutamic 5-semialdehyde + NADP(+) + phosphate  (cytoplasm)
   Genes: PRO2 [YOR323C]
   KEGG R03313; MetaNetX MNXR99896

11. L-glutamate 5-semialdehyde dehydratase
   L-glutamic 5-semialdehyde <=> 1-pyrroline-5-carboxylate + H+ + H2O  (cytoplasm)
   KEGG R03314; MetaNetX MNXR99897

12. pyrroline-5-carboxylate reductase, EC 1.5.1.2
   1-pyrroline-5-carboxylate + 2 H+ + NADPH => L-proline + NADP(+)  (cytoplasm)
   Genes: PRO3 [YER023W]
   KEGG R01251; MetaNetX MNXR102302

13. L-erythro-4-hydroxyglutamate:2-oxoglutarate aminotransferase, EC 2.6.1.1
   2-oxoglutarate + erythro-4-hydroxy-L-glutamic acid => 4-hydroxy-2-oxoglutarate + L-glutamate  (peroxisome)
   Genes: AAT2 [YLR027C]
   KEGG R03266; MetaNetX MNXR97908

14. ornithine decarboxylase, EC 4.1.1.17
   H+ + ornithine => CO2 + putrescine  (cytoplasm)
   Genes: SPE1 [YKL184W]
   KEGG R00670; MetaNetX MNXR102209

15. L-1-pyrroline-3-hydroxy-5-carboxylate spontaneous conversion to L-4-hydroxyglutamate semialdehyde
   1-pyrroline-3-hydroxy-5-carboxylic acid + H+ + H2O => L-4-hydroxyglutamic semialdehyde  (mitochondrion)

16. R07420
   N-phosphocreatine => phosphate + creatinine  (cytoplasm)
   KEGG R07420; MetaNetX MNXR111061
   Note: added after the Biolog update (PR #149); seed:rxn05129;N-phosphocreatine_P Source

17. ATP:L-arginine Nomega-phosphotransferase, EC 2.7.3.3
   ADP + H+ + N(omega)-phospho-L-arginine <=> ATP + L-arginine  (cytoplasm)
   KEGG R00554; MetaNetX MNXR95943
   Note: added after the Biolog update (PR #149); rhea:22940;N(omega)-phospho-L-arginine_P Source

18. L-hydroxyproline reductase (NADP), EC 1.5.1.2
   1-pyrroline-3-hydroxy-5-carboxylic acid + 2 H+ + NADPH => NADP(+) + trans-4-hydroxy-L-proline  (cytoplasm)
   Genes: PRO3 [YER023W]
   KEGG R03293; MetaNetX MNXR100699

19. trans-4-hydroxy-L-proline dehydrogenase, EC 1.5.1.2
   NAD + trans-4-hydroxy-L-proline <=> 1-pyrroline-3-hydroxy-5-carboxylic acid + 2 H+ + NADH  (cytoplasm)
   Genes: PRO3 [YER023W]
   KEGG R03291; MetaNetX MNXR100698
   Note: New rxns from databases curation (PR #304)